AGORA2 Bacillus megaterium NBRC 15308 ATCC 14581: Glycerophospholipid metabolism (part 1 of 2)
Organism: Bacillus megaterium NBRC 15308 ATCC 14581
179 reactions and 41 genes.

reaction | equation | compartment | EC | gene rule | PMID
AIHPDCOATA: 14-methyl-hexa-decanoyl-ACP[acyl-carrier-protein] transferase | 14-methyl-hexa-decanoyl-ACP + CoA <=> acyl carrier protein + fa12coa,Anteiso-C17:0 CoA Anteisoheptadecanoyl-CoA | cytosol | 2.3.1.180 | BMT_RS21800 or BMT_RS28010 | -
2MBCOATA: 2-methylbutanoyl-CoA[acyl-carrier-protein] transferase | 2-methylbutanoyl-CoA(4-) + acyl carrier protein <=> 2-methylbutanoyl-ACP,2-methylbutyryl-ACP + CoA | cytosol | 2.3.1.180 | BMT_RS28010 or BMT_RS21800 | -
AIPDCOATA: 12-methyl-tetra-decanoyl-ACP[acyl-carrier-protein] transferase | 12-methyl-tetra-decanoyl-ACP + CoA <=> acyl carrier protein + fa4coa,Anteiso-C15:0 CoA Anteisopentadecanoyl-CoA | cytosol | 2.3.1.180 | BMT_RS28010 or BMT_RS21800 | -
IBCOATA: 2-methylpropionyl-CoA[acyl-carrier-protein] transferase | acyl carrier protein + isobutyryl-CoA(4-) <=> 2-methylpropionyl-ACP,isobutyryl-ACP + CoA | cytosol | 2.3.1.180 | BMT_RS21800 or BMT_RS28010 | -
IHDCOATA: 14-methyl-pentadecanoyl-ACP[acyl-carrier-protein] transferase | 14-methyl-pentadecanoyl-ACP + CoA <=> acyl carrier protein + fa6coa,Iso-C16:0 CoA Isohexadecanoyl-CoA | cytosol | 2.3.1.180 | BMT_RS28010 or BMT_RS21800 | -
IHPDCOATA: 15-methyl-hexa-decanoyl-ACP[acyl-carrier-protein] transferase | 15-methyl-hexa-decanoyl-ACP + CoA <=> acyl carrier protein + fa11coa, Iso-C17:0 CoA Isoheptadecanoyl-CoA | cytosol | 2.3.1.180 | BMT_RS21800 or BMT_RS28010 | -
IPDCOATA: 13-methyl-tetra-decanoyl-ACP[acyl-carrier-protein] transferase | 13-methyl-tetra-decanoyl-ACP + CoA <=> acyl carrier protein + fa3coa,Iso-C15:0 CoA Isopentadecanoyl-CoA | cytosol | 2.3.1.180 | BMT_RS21800 or BMT_RS28010 | -
ITDCOATA: 12-methyl-tridecanoyl-ACP[acyl-carrier-protein] transferase | 12-methyl-tridecanoyl-ACP + CoA <=> acyl carrier protein + fa1coa,Iso-C14:0 CoA Isotetradecanoyl-CoA | cytosol | 2.3.1.180 | BMT_RS28010 or BMT_RS21800 | -
IVCOATA: 3-methylbutanoyl-CoA[acyl-carrier-protein] transferase | acyl carrier protein + Isovaleryl-CoA <=> 3-methylbutanoyl-ACP,isovaleryl-ACP + CoA | cytosol | 2.3.1.180 | BMT_RS28010 or BMT_RS21800 | -
PMTCOATA: hexadecanoyl-ACP[acyl-carrier-protein] transferase | CoA + Palmitoyl-ACP (n-C16:0ACP) <=> acyl carrier protein + Palmitoyl-CoA (n-C16:0CoA) | cytosol | 2.3.1.180 | BMT_RS21800 or BMT_RS28010 | -
STCOATA: stearyl-ACP[acyl-carrier-protein] transferase | CoA + Octadecanoyl-ACP (n-C18:0ACP) <=> acyl carrier protein + Stearoyl-CoA (n-C18:0CoA) | cytosol | 2.3.1.180 | BMT_RS28010 or BMT_RS21800 | -
TDCOATA: tetradecanoyl-ACP[acyl-carrier-protein] transferase | CoA + Myristoyl-ACP (n-C14:0ACP) <=> acyl carrier protein + Tetradecanoyl-CoA (n-C14:0CoA) | cytosol | 2.3.1.180 | BMT_RS21800 or BMT_RS28010 | -
ACOAAGPAT140: myristoyl-1-acylglycerol-3-phosphate O-acyltransferase | 1-tetradecanoyl-sn-glycerol 3-phosphate + Tetradecanoyl-CoA (n-C14:0CoA) => CoA + 1,2-ditetradecanoyl-sn-glycerol 3-phosphate | cytosol | 2.3.1.51 | BMT_RS08685 or BMT_RS13095 or BMT_RS27395 | -
DASYN140: CDP-diacylglycerol synthetase (n-C14:0) | CTP + H+ + 1,2-ditetradecanoyl-sn-glycerol 3-phosphate => CDP-1,2-ditetradecanoylglycerol + Diphosphate | cytosol | 2.7.7.41 | BMT_RS28320 | -
PGSA140: Phosphatidylglycerol synthase (n-C14:0) | CDP-1,2-ditetradecanoylglycerol + Glycerol 3-phosphate => CMP + H+ + Phosphatidylglycerophosphate (ditetradecanoyl, n-C14:0) | cytosol | 2.7.8.5 | BMT_RS28515 | -
PSSA140: Phosphatidylserine syntase (n-C14:0) | CDP-1,2-ditetradecanoylglycerol + L-serine => CMP + H+ + phosphatidylserine (ditetradecanoyl, n-C14:0) | cytosol | 2.7.8.8 | BMT_RS08350 or BMT_RS01450 | -
PSD140: Phosphatidylserine decarboxylase (n-C14:0) | H+ + phosphatidylserine (ditetradecanoyl, n-C14:0) => CO2 + phosphatidylethanolamine (ditetradecanoyl, n-C14:0) | cytosol | 4.1.1.65 | BMT_RS01445 | -
ACOAAGPAT180: stearoyl-1-acylglycerol-3-phosphate O-acyltransferase | 1-octadecanoyl-sn-glycerol 3-phosphate + Stearoyl-CoA (n-C18:0CoA) => CoA + 1,2-dioctadecanoyl-sn-glycerol 3-phosphate | cytosol | 2.3.1.51 | BMT_RS13095 or BMT_RS27395 or BMT_RS08685 | -
DASYN180: CDP-diacylglycerol synthetase (n-C18:0) | CTP + H+ + 1,2-dioctadecanoyl-sn-glycerol 3-phosphate => CDP-1,2-dioctadecanoylglycerol + Diphosphate | cytosol | 2.7.7.41 | BMT_RS28320 | -
PGSA180: Phosphatidylglycerol synthase (n-C18:0) | CDP-1,2-dioctadecanoylglycerol + Glycerol 3-phosphate => CMP + H+ + Phosphatidylglycerophosphate (dioctadecanoyl, n-C18:0) | cytosol | 2.7.8.5 | BMT_RS28515 | -
PGPP180: phosphatidylglycerol phosphate phosphatase (n-C18:0) | H2O + Phosphatidylglycerophosphate (dioctadecanoyl, n-C18:0) => Phosphatidylglycerol (dioctadecanoyl, n-C18:0) + phosphate | cytosol | 3.1.3.27 | - | -
CLPNS180: stearoyl-cardiolipin synthase | 2 Phosphatidylglycerol (dioctadecanoyl, n-C18:0) <=> cardiolipin (tetraoctadecanoyl, n-C18:0) + Glycerol | cytosol | 2.7.8.- | BMT_RS06360 or BMT_RS16980 or BMT_RS13225 or BMT_RS05620 or BMT_RS22185 or BMT_RS25025 or BMT_RS24080 | -
CLPNS140: myristoyl-cardiolipin synthase | 2 Phosphatidylglycerol (ditetradecanoyl, n-C14:0) <=> cardiolipin (tetratetradecanoyl, n-C14:0) + Glycerol | cytosol | 2.7.8.- | BMT_RS25025 or BMT_RS24080 or BMT_RS05620 or BMT_RS22185 or BMT_RS13225 or BMT_RS06360 or BMT_RS16980 | -
CLPNS160: palmitoyl-cardiolipin synthase | 2 Phosphatidylglycerol (dihexadecanoyl, n-C16:0) <=> cardiolipin (tetrahexadecanoyl, n-C16:0) + Glycerol | cytosol | 2.7.8.- | BMT_RS05620 or BMT_RS22185 or BMT_RS24080 or BMT_RS25025 or BMT_RS16980 or BMT_RS06360 or BMT_RS13225 | -
CLPNSAI15: anteisopentadecanoyl-cardiolipin synthase | 2 Phosphatidylglycerol (12-methyl-tetradecanoyl, anteiso-C15) <=> cardiolipin (12-methyl-tetradecanoyl, anteiso-C15) + Glycerol | cytosol | 2.7.8.- | BMT_RS06360 or BMT_RS16980 or BMT_RS13225 or BMT_RS22185 or BMT_RS05620 or BMT_RS24080 or BMT_RS25025 | -
CLPNSAI17: anteisoheptadecanoyl-cardiolipin synthase | 2 Phosphatidylglycerol (14-methyl-hexadecanoyl, anteiso-C17) <=> cardiolipin (14-methyl-hexadecanoyl, anteiso-C17) + Glycerol | cytosol | 2.7.8.- | BMT_RS16980 or BMT_RS06360 or BMT_RS13225 or BMT_RS22185 or BMT_RS05620 or BMT_RS25025 or BMT_RS24080 | -
CLPNSI14: isotetradecanoyl-cardiolipin synthase | 2 Phosphatidylglycerol (12-methyltridecanoyl, iso-C14) <=> cardiolipin (12-methyl-tridecanoyl, iso-C14) + Glycerol | cytosol | 2.7.8.- | BMT_RS05620 or BMT_RS22185 or BMT_RS24080 or BMT_RS25025 or BMT_RS06360 or BMT_RS16980 or BMT_RS13225 | -
CLPNSI15: isopentadecanoyl-cardiolipin synthase | 2 Phosphatidylglycerol (13-methyltetradecanoyl, iso-C15) <=> cardiolipin (13-methyl-tetradecanoyl, iso-C15) + Glycerol | cytosol | 2.7.8.- | BMT_RS16980 or BMT_RS06360 or BMT_RS13225 or BMT_RS05620 or BMT_RS22185 or BMT_RS24080 or BMT_RS25025 | -
CLPNSI16: isohexadecanoyl-cardiolipin synthase | 2 Phosphatidylglycerol (14-methylpentadecanoyl, iso-C16) <=> cardiolipin (14-methyl-pentadecanoyl, iso-C16) + Glycerol | cytosol | 2.7.8.- | BMT_RS13225 or BMT_RS06360 or BMT_RS16980 or BMT_RS25025 or BMT_RS24080 or BMT_RS22185 or BMT_RS05620 | -
CLPNSI17: isoheptadecanoyl-cardiolipin synthase | 2 Phosphatidylglycerol (15-methyl-hexadecanoyl, iso-C17) <=> cardiolipin (15-methyl-hexadecanoyl, iso-C17) + Glycerol | cytosol | 2.7.8.- | BMT_RS22185 or BMT_RS05620 or BMT_RS25025 or BMT_RS24080 or BMT_RS16980 or BMT_RS06360 or BMT_RS13225 | -
GLYK: Glycerol Kinase | ATP + Glycerol => ADP + Glycerol 3-phosphate + H+ | cytosol | 2.7.1.30 | BMT_RS17210 | -
G3PAT120: glycerol-3-phosphate acyltransferase (C12:0) | Dodecanoyl-ACP (n-C12:0ACP) + Glycerol 3-phosphate => 1-acyl-sn-glycerol 3-phosphate(2-) + acyl carrier protein | cytosol | 2.3.1.15 | (BMT_RS28005 or BMT_RS28000) and (BMT_RS15940 or BMT_RS13130 or BMT_RS08520) | -
AGPAT120: 1-tetradecanoyl-sn-glycerol 3-phosphate O-acyltransferase (n-C12:0) | 1-acyl-sn-glycerol 3-phosphate(2-) + Dodecanoyl-ACP (n-C12:0ACP) => acyl carrier protein + 1,2-didodecanoyl-sn-glycerol 3-phosphate | cytosol | 2.3.1.51 | BMT_RS13095 or BMT_RS27395 or BMT_RS08685 | -
DASYN120: CDP-diacylglycerol synthetase (n-C12:0) | CTP + H+ + 1,2-didodecanoyl-sn-glycerol 3-phosphate => CDP-1,2-didodecanoylglycerol + Diphosphate | cytosol | 2.7.7.41 | BMT_RS28320 | -
PGSA120: Phosphatidylglycerol synthase (n-C12:0) | CDP-1,2-didodecanoylglycerol + Glycerol 3-phosphate => CMP + H+ + Phosphatidylglycerophosphate (didodecanoyl, n-C12:0) | cytosol | 2.7.8.5 | BMT_RS28515 | -
PSSA120: Phosphatidylserine syntase (n-C12:0) | CDP-1,2-didodecanoylglycerol + L-serine => CMP + H+ + phosphatidylserine (didodecanoyl, n-C12:0) | cytosol | 2.7.8.8 | BMT_RS01450 or BMT_RS08350 | -
PSD120: Phosphatidylserine decarboxylase (n-C12:0) | H+ + phosphatidylserine (didodecanoyl, n-C12:0) => CO2 + phosphatidylethanolamine (didodecanoyl, n-C12:0) | cytosol | 4.1.1.65 | BMT_RS01445 | -
LPLIPAL1A120: Lysophospholipase L1 (2-acylglycerophosphotidate, n-C12:0) | 1-acyl-sn-glycerol 3-phosphate(2-) + H2O => laurate + Glycerol 3-phosphate + H+ | cytosol | 3.1.1.5 | BMT_RS08720 or BMT_RS02760 | -
G3PAT140: glycerol-3-phosphate acyltransferase (C14:0) | Glycerol 3-phosphate + Myristoyl-ACP (n-C14:0ACP) => 1-tetradecanoyl-sn-glycerol 3-phosphate + acyl carrier protein | cytosol | 2.3.1.15 | (BMT_RS28005 or BMT_RS28000) and (BMT_RS15940 or BMT_RS13130 or BMT_RS08520) | -
AGPAT140: 1-tetradecanoyl-sn-glycerol 3-phosphate O-acyltransferase (n-C14:0) | 1-tetradecanoyl-sn-glycerol 3-phosphate + Myristoyl-ACP (n-C14:0ACP) => acyl carrier protein + 1,2-ditetradecanoyl-sn-glycerol 3-phosphate | cytosol | 2.3.1.51 | BMT_RS27395 or BMT_RS13095 or BMT_RS08685 | -
LPLIPAL1A140: Lysophospholipase L1 (2-acylglycerophosphotidate, n-C14:0) | 1-tetradecanoyl-sn-glycerol 3-phosphate + H2O => Glycerol 3-phosphate + H+ + tetradecanoate (n-C14:0) | cytosol | 3.1.1.5 | BMT_RS08720 or BMT_RS02760 | -
G3PAT141: glycerol-3-phosphate acyltransferase (C14:1) | Glycerol 3-phosphate + cis-tetradec-7-enoyl-[acyl-carrier protein] (n-C14:1) => 1-tetradec-7-enoyl-sn-glycerol 3-phosphate + acyl carrier protein | cytosol | 2.3.1.15 | (BMT_RS08520 or BMT_RS13130 or BMT_RS15940) and (BMT_RS28000 or BMT_RS28005) | -
AGPAT141: 1-tetradec-7-enoyl-sn-glycerol 3-phosphate O-acyltransferase (n-C14:1) | 1-tetradec-7-enoyl-sn-glycerol 3-phosphate + cis-tetradec-7-enoyl-[acyl-carrier protein] (n-C14:1) => acyl carrier protein + 1,2-ditetradec-7-enoyl-sn-glycerol 3-phosphate | cytosol | 2.3.1.51 | BMT_RS08685 or BMT_RS27395 or BMT_RS13095 | -
DASYN141: CDP-diacylglycerol synthetase (n-C14:1) | CTP + H+ + 1,2-ditetradec-7-enoyl-sn-glycerol 3-phosphate => CDP-1,2-ditetradec-7-enoylglycerol + Diphosphate | cytosol | 2.7.7.41 | BMT_RS28320 | -
PGSA141: Phosphatidylglycerol synthase (n-C14:1) | CDP-1,2-ditetradec-7-enoylglycerol + Glycerol 3-phosphate => CMP + H+ + Phosphatidylglycerophosphate (ditetradec-7-enoyl, n-C14:1) | cytosol | 2.7.8.5 | BMT_RS28515 | -
PSSA141: Phosphatidylserine syntase (n-C14:1) | CDP-1,2-ditetradec-7-enoylglycerol + L-serine => CMP + H+ + phosphatidylserine (ditetradec-7-enoyl, n-C14:1) | cytosol | 2.7.8.8 | BMT_RS01450 or BMT_RS08350 | -
PSD141: Phosphatidylserine decarboxylase (n-C14:1) | H+ + phosphatidylserine (ditetradec-7-enoyl, n-C14:1) => CO2 + phosphatidylethanolamine (ditetradec-7-enoyl, n-C14:1) | cytosol | 4.1.1.65 | BMT_RS01445 | -
LPLIPAL1A141: Lysophospholipase L1 (2-acylglycerophosphotidate, n-C14:1) | 1-tetradec-7-enoyl-sn-glycerol 3-phosphate + H2O => Glycerol 3-phosphate + H+ + tetradecenoate (n-C14:1) | cytosol | 3.1.1.5 | BMT_RS08720 or BMT_RS02760 | -
G3PAT160: glycerol-3-phosphate acyltransferase (C16:0) | Glycerol 3-phosphate + Palmitoyl-ACP (n-C16:0ACP) => 1-hexadecanoyl-sn-glycerol 3-phosphate + acyl carrier protein | cytosol | 2.3.1.15 | (BMT_RS15940 or BMT_RS13130 or BMT_RS08520) and (BMT_RS28000 or BMT_RS28005) | -
ACOAAGPAT160: palmitoyl-1-acylglycerol-3-phosphate O-acyltransferase | 1-hexadecanoyl-sn-glycerol 3-phosphate + Palmitoyl-CoA (n-C16:0CoA) => CoA + 1,2-dihexadecanoyl-sn-glycerol 3-phosphate | cytosol | 2.3.1.51 | BMT_RS08685 or BMT_RS13095 or BMT_RS27395 | -
DASYN160: CDP-diacylglycerol synthetase (n-C16:0) | CTP + H+ + 1,2-dihexadecanoyl-sn-glycerol 3-phosphate => CDP-1,2-dihexadecanoylglycerol + Diphosphate | cytosol | 2.7.7.41 | BMT_RS28320 | -
PGSA160: Phosphatidylglycerol synthase (n-C16:0) | CDP-1,2-dihexadecanoylglycerol + Glycerol 3-phosphate => CMP + H+ + Phosphatidylglycerophosphate (dihexadecanoyl, n-C16:0) | cytosol | 2.7.8.5 | BMT_RS28515 | -
PSSA160: Phosphatidylserine syntase (n-C16:0) | CDP-1,2-dihexadecanoylglycerol + L-serine => CMP + H+ + phosphatidylserine (dihexadecanoyl, n-C16:0) | cytosol | 2.7.8.8 | BMT_RS08350 or BMT_RS01450 | -
PSD160: Phosphatidylserine decarboxylase (n-C16:0) | H+ + phosphatidylserine (dihexadecanoyl, n-C16:0) => CO2 + phosphatidylethanolamine (dihexadecanoyl, n-C16:0) | cytosol | 4.1.1.65 | BMT_RS01445 | -
AGPAT160: 1-hexadecanoyl-sn-glycerol 3-phosphate O-acyltransferase (n-C16:0) | 1-hexadecanoyl-sn-glycerol 3-phosphate + Palmitoyl-ACP (n-C16:0ACP) => acyl carrier protein + 1,2-dihexadecanoyl-sn-glycerol 3-phosphate | cytosol | 2.3.1.51 | BMT_RS08685 or BMT_RS27395 or BMT_RS13095 | -
LPLIPAL1A160: Lysophospholipase L1 (2-acylglycerophosphotidate, n-C16:0) | 1-hexadecanoyl-sn-glycerol 3-phosphate + H2O => Glycerol 3-phosphate + H+ + Hexadecanoate (n-C16:0) | cytosol | 3.1.1.5 | BMT_RS08720 or BMT_RS02760 | -
G3PAT161: glycerol-3-phosphate acyltransferase (C16:1) | Glycerol 3-phosphate + cis-hexadec-9-enoyl-[acyl-carrier protein] (n-C16:1) => 1-hexadec-9-enoyl-sn-glycerol 3-phosphate + acyl carrier protein | cytosol | 2.3.1.15 | (BMT_RS15940 or BMT_RS13130 or BMT_RS08520) and (BMT_RS28005 or BMT_RS28000) | -
AGPAT161: 1-hexadec-7-enoyl-sn-glycerol 3-phosphate O-acyltransferase (n-C16:1) | 1-hexadec-9-enoyl-sn-glycerol 3-phosphate + cis-hexadec-9-enoyl-[acyl-carrier protein] (n-C16:1) => acyl carrier protein + 1,2-dihexadec-9-enoyl-sn-glycerol 3-phosphate | cytosol | 2.3.1.51 | BMT_RS27395 or BMT_RS13095 or BMT_RS08685 | -
DASYN161: CDP-diacylglycerol synthetase (n-C16:1) | CTP + H+ + 1,2-dihexadec-9-enoyl-sn-glycerol 3-phosphate => CDP-1,2-dihexadec-9-enoylglycerol + Diphosphate | cytosol | 2.7.7.41 | BMT_RS28320 | -
PGSA161: Phosphatidylglycerol synthase (n-C16:1) | CDP-1,2-dihexadec-9-enoylglycerol + Glycerol 3-phosphate => CMP + H+ + Phosphatidylglycerophosphate (dihexadec-9-enoyl, n-C16:1) | cytosol | 2.7.8.5 | BMT_RS28515 | -
PSSA161: Phosphatidylserine syntase (n-C16:1) | CDP-1,2-dihexadec-9-enoylglycerol + L-serine => CMP + H+ + phosphatidylserine (dihexadec-9-enoyl, n-C16:1) | cytosol | 2.7.8.8 | BMT_RS08350 or BMT_RS01450 | -
PSD161: Phosphatidylserine decarboxylase (n-C16:1) | H+ + phosphatidylserine (dihexadec-9-enoyl, n-C16:1) => CO2 + phosphatidylethanolamine (dihexadec-9enoyl, n-C16:1) | cytosol | 4.1.1.65 | BMT_RS01445 | -
LPLIPAL1A161: Lysophospholipase L1 (2-acylglycerophosphotidate, n-C16:1) | 1-hexadec-9-enoyl-sn-glycerol 3-phosphate + H2O => Glycerol 3-phosphate + H+ + Hexadecenoate (n-C16:1) | cytosol | 3.1.1.5 | BMT_RS02760 or BMT_RS08720 | -
G3PAT180: glycerol-3-phosphate acyltransferase (C18:0) | Glycerol 3-phosphate + Octadecanoyl-ACP (n-C18:0ACP) => 1-octadecanoyl-sn-glycerol 3-phosphate + acyl carrier protein | cytosol | 2.3.1.15 | (BMT_RS15940 or BMT_RS08520 or BMT_RS13130) and (BMT_RS28000 or BMT_RS28005) | -
AGPAT180: 1-octadecanoyl-sn-glycerol 3-phosphate O-acyltransferase (n-C18:0) | 1-octadecanoyl-sn-glycerol 3-phosphate + Octadecanoyl-ACP (n-C18:0ACP) => acyl carrier protein + 1,2-dioctadecanoyl-sn-glycerol 3-phosphate | cytosol | 2.3.1.51 | BMT_RS27395 or BMT_RS13095 or BMT_RS08685 | -
LPLIPAL1A180: Lysophospholipase L1 (2-acylglycerophosphotidate, n-C18:0) | 1-octadecanoyl-sn-glycerol 3-phosphate + H2O => Glycerol 3-phosphate + H+ + octadecanoate (n-C18:0) | cytosol | 3.1.1.5 | BMT_RS02760 or BMT_RS08720 | -
G3PAT181: glycerol-3-phosphate acyltransferase (C18:1) | Glycerol 3-phosphate + cis-octadec-11-enoyl-[acyl-carrier protein] (n-C18:1) => 1-octadec-11-enoyl-sn-glycerol 3-phosphate + acyl carrier protein | cytosol | 2.3.1.15 | (BMT_RS28005 or BMT_RS28000) and (BMT_RS15940 or BMT_RS13130 or BMT_RS08520) | -
AGPAT181: 1-octadec-7-enoyl-sn-glycerol 3-phosphate O-acyltransferase (n-C18:1) | 1-octadec-11-enoyl-sn-glycerol 3-phosphate + cis-octadec-11-enoyl-[acyl-carrier protein] (n-C18:1) => acyl carrier protein + 1,2-dioctadec-11-enoyl-sn-glycerol 3-phosphate | cytosol | 2.3.1.51 | BMT_RS13095 or BMT_RS27395 or BMT_RS08685 | -
DASYN181: CDP-diacylglycerol synthetase (n-C18:1) | CTP + H+ + 1,2-dioctadec-11-enoyl-sn-glycerol 3-phosphate => CDP-1,2-dioctadec-11-enoylglycerol + Diphosphate | cytosol | 2.7.7.41 | BMT_RS28320 | -
PGSA181: Phosphatidylglycerol synthase (n-C18:1) | CDP-1,2-dioctadec-11-enoylglycerol + Glycerol 3-phosphate => CMP + H+ + Phosphatidylglycerophosphate (dioctadec-11-enoyl, n-C18:1) | cytosol | 2.7.8.5 | BMT_RS28515 | -
PSSA181: Phosphatidylserine syntase (n-C18:1) | CDP-1,2-dioctadec-11-enoylglycerol + L-serine => CMP + H+ + phosphatidylserine (dioctadec-11-enoyl, n-C18:1) | cytosol | 2.7.8.8 | BMT_RS01450 or BMT_RS08350 | -
PSD181: Phosphatidylserine decarboxylase (n-C18:1) | H+ + phosphatidylserine (dioctadec-11-enoyl, n-C18:1) => CO2 + phosphatidylethanolamine (dioctadec-11-enoyl, n-C18:1) | cytosol | 4.1.1.65 | BMT_RS01445 | -
LPLIPAL1A181: Lysophospholipase L1 (2-acylglycerophosphotidate, n-C18:1) | 1-octadec-11-enoyl-sn-glycerol 3-phosphate + H2O => Glycerol 3-phosphate + H+ + octadecenoate (n-C18:1) | cytosol | 3.1.1.5 | BMT_RS02760 or BMT_RS08720 | -
G3PATAI15: anteisopentadecanoyl-glycerol-3-phosphate O-acyltransferase | fa4coa,Anteiso-C15:0 CoA Anteisopentadecanoyl-CoA + Glycerol 3-phosphate + H+ => 1-anteisopentadecanoyl-sn-glycerol 3-phosphate (12-methyl-tetradecanoyl, anteiso-C15) + CoA | cytosol | 2.3.1.15 | (BMT_RS28005 or BMT_RS28000) and (BMT_RS15940 or BMT_RS13130 or BMT_RS08520) | -
ACOAAGPATAI15: anteisopentadecanoyl-1-acylglycerol-3-phosphate O-acyltransferase | 1-anteisopentadecanoyl-sn-glycerol 3-phosphate (12-methyl-tetradecanoyl, anteiso-C15) + fa4coa,Anteiso-C15:0 CoA Anteisopentadecanoyl-CoA => CoA + H+ + 1,2-dianteisopentadecanoyl-sn-glycerol 3-phosphate (12-methyl-tetradecanoyl, anteiso-C15) | cytosol | 2.3.1.51 | BMT_RS08685 or BMT_RS13095 or BMT_RS27395 | -
DASYNAI15: anteisopentadecanoyl-phosphatidate cytidylyltransferase | CTP + H+ + 1,2-dianteisopentadecanoyl-sn-glycerol 3-phosphate (12-methyl-tetradecanoyl, anteiso-C15) => CDP-1,2-dianteisopentadecanoylglycerol (12-methyl-tetradecanoyl, anteiso-C15) + Diphosphate | cytosol | 2.7.7.41 | BMT_RS28320 | -
PGSAAI15: anteisopentadecanoyl-CDPdiacylglycerolsn-glycerol-3-phosphate 3-phosphatidyltransferase | CDP-1,2-dianteisopentadecanoylglycerol (12-methyl-tetradecanoyl, anteiso-C15) + Glycerol 3-phosphate => CMP + H+ + Phosphatidylglycerophosphate (12-methyl-tetradecanoyl, anteiso-C15) | cytosol | 2.7.8.5 | BMT_RS28515 | -
PSSAAI15: anteisopentadecanoyl-CDPdiacylglycerol-serine O-phosphatidyltransferase | CDP-1,2-dianteisopentadecanoylglycerol (12-methyl-tetradecanoyl, anteiso-C15) + L-serine => CMP + H+ + Phosphatidylserine (12-methyl-tetradecanoyl, anteiso-C15) | cytosol | 2.7.8.8 | BMT_RS01450 or BMT_RS08350 | -
PSDAI15: anteisopentadecanoyl-phosphatidylserine decarboxylase | H+ + Phosphatidylserine (12-methyl-tetradecanoyl, anteiso-C15) => CO2 + Phosphatidylethanolamine (12-methyl-tetradecanoyl, anteiso-C15) | cytosol | 4.1.1.65 | BMT_RS01445 | -
G3PATAI17: anteisoheptadecanoyl-glycerol-3-phosphate O-acyltransferase | fa12coa,Anteiso-C17:0 CoA Anteisoheptadecanoyl-CoA + Glycerol 3-phosphate => 1-anteisoheptadecanoyl-sn-glycerol 3-phosphate (14-methyl-hexadecanoyl, anteiso-C17) + CoA | cytosol | 2.3.1.15 | (BMT_RS13130 or BMT_RS08520 or BMT_RS15940) and (BMT_RS28000 or BMT_RS28005) | -
ACOAAGPATAI17: anteisoheptadecanoyl-1-acylglycerol-3-phosphate O-acyltransferase | 1-anteisoheptadecanoyl-sn-glycerol 3-phosphate (14-methyl-hexadecanoyl, anteiso-C17) + fa12coa,Anteiso-C17:0 CoA Anteisoheptadecanoyl-CoA => CoA + 1,2-dianteisoheptadecanoyl-sn-glycerol 3-phosphate (14-methyl-hexadecanoyl, anteiso-C17) | cytosol | 2.3.1.51 | BMT_RS08685 or BMT_RS27395 or BMT_RS13095 | -
DASYNAI17: anteisoheptadecanoyl-phosphatidate cytidylyltransferase | CTP + H+ + 1,2-dianteisoheptadecanoyl-sn-glycerol 3-phosphate (14-methyl-hexadecanoyl, anteiso-C17) => CDP-1,2-dianteisoheptadecanoylglycerol (14-methyl-hexadecanoyl, anteiso-C17) + Diphosphate | cytosol | 2.7.7.41 | BMT_RS28320 | -
PGSAAI17: anteisoheptadecanoyl-CDPdiacylglycerolsn-glycerol-3-phosphate 3-phosphatidyltransferase | CDP-1,2-dianteisoheptadecanoylglycerol (14-methyl-hexadecanoyl, anteiso-C17) + Glycerol 3-phosphate => CMP + H+ + Phosphatidylglycerophosphate (14-methyl-hexadecanoyl, anteiso-C17) | cytosol | 2.7.8.5 | BMT_RS28515 | -
PGPPAI17: anteisoheptadecanoyl-Phosphatidylglycerophosphate phosphohydrolase | H2O + Phosphatidylglycerophosphate (14-methyl-hexadecanoyl, anteiso-C17) => Phosphatidylglycerol (14-methyl-hexadecanoyl, anteiso-C17) + phosphate | cytosol | 3.1.3.27 | - | -
PSSAAI17: anteisoheptadecanoyl-CDPdiacylglycerol-serine O-phosphatidyltransferase | CDP-1,2-dianteisoheptadecanoylglycerol (14-methyl-hexadecanoyl, anteiso-C17) + L-serine => CMP + H+ + Phosphatidylserine (14-methyl-hexadecanoyl, anteiso-C17) | cytosol | 2.7.8.8 | BMT_RS08350 or BMT_RS01450 | -
PSDAI17: anteisoheptadecanoyl-phosphatidylserine decarboxylase | H+ + Phosphatidylserine (14-methyl-hexadecanoyl, anteiso-C17) => CO2 + Phosphatidylethanolamine (14-methyl-hexadecanoyl, anteiso-C17) | cytosol | 4.1.1.65 | BMT_RS01445 | -
PAAI17P: anteisoheptadecanoyl-phosphatidic acid phosphatase | H2O + 1,2-dianteisoheptadecanoyl-sn-glycerol 3-phosphate (14-methyl-hexadecanoyl, anteiso-C17) => 1,2-Dianteisoheptadecanoyl-sn-glycerol + phosphate | cytosol | 3.1.3.4 | - | -
AIHDUDPMG: anteisoheptadecanoyl-UDP-glucosyltransferase (monoglucosyl) | 1,2-Dianteisoheptadecanoyl-sn-glycerol + UDPglucose <=> H+ + Monoglucosyl-1,2 dianteisoheptadecanoylglycerol + UDP | cytosol | - | BMT_RS17550 or BMT_RS14700 or BMT_RS03730 | -
AIHDUPDG: anteisoheptadecanoyl-UDP-glucosyltransferase (diglucosyl) | Monoglucosyl-1,2 dianteisoheptadecanoylglycerol + UDPglucose <=> Diglucosyl-1,2 dianteisoheptadecanoylglycerol + H+ + UDP | cytosol | - | BMT_RS17550 or BMT_RS03730 or BMT_RS14700 | -